Pathway: Nicotinate and nicotinamide metabolism - Chlamydia psittaci CP3
KEGG pathway cpsc00760
Organism: Chlamydia psittaci CP3 (Prokaryotes > Bacteria > Chlamydiota > Chlamydia)
Derived from the reference map by orthology, which does not show that the pathway is active here.
Class: Metabolism > Metabolism of cofactors and vitamins

Reactions
  Nicotinate D-ribonucleotide => Nicotinate D-ribonucleoside. Nicotinate D-ribonucleotide + H2O <=> Nicotinate D-ribonucleoside + Orthophosphate (R03346, EC 3.1.3.5). Catalysed by 5'/3'-nucleotidase: surE (B711_0601).
  Nicotinamide D-ribonucleotide => Nicotinamide-beta-riboside. Nicotinamide D-ribonucleotide + H2O <=> Nicotinamide-beta-riboside + Orthophosphate (R02323, EC 3.1.3.5). Catalysed by 5'/3'-nucleotidase: surE.
